Diaphorobacter-nitroreducens (paromita98/RECONSTRUCTION-OF-GENOME-SCALE-METABOLIC-MODEL): dTDP-4-O-demethyl-beta-L-noviose biosynthesis
Organism: Diaphorobacter nitroreducens
3 reactions and 2 genes.

- Glucose-1-phosphate + TTP <-> PPi + dTDPglucose in the cytosol. dTTP:alpha-D-glucose-1-phosphate thymidylyltransferase (EC 2.7.7.24), encoded by NZ_CP016278_1_2671115_2670252. KEGG R02328; MetaNetX MNXR99846.
- dTDPglucose -> H2O + dTDP-4-oxo-6-deoxy-D-glucose in the cytosol. dTDPglucose 4,6-hydro-lyase (EC 4.2.1.46), encoded by NZ_CP016278_1_2673096_2672071. KEGG R06513; MetaNetX MNXR104761.
- dTDP-4-oxo-6-deoxy-D-glucose <-> dTDP-4-oxo-L-rhamnose in the cytosol. dTDP-4-dehydro-6-deoxy-D-glucose 3,5-epimerase (EC 5.1.3.13), no gene assigned. KEGG R06514; MetaNetX MNXR104759.